lane122s000532_bin.1.p (franciscozorrilla/soil_auxo): Inorganic Ion Transport and Metabolism
Organism: an organism or community that the file does not name
26 reactions and 21 genes.
The model file names no subsystems; reactions are grouped by the subsystem or pathway that their identifiers have in BiGG, VMH, KEGG or MetaCyc, so a group may be only a fragment of its pathway.

1. Cadmium (+2) transport in via permease (no H+) (CD2tpp)
   Cadmium [periplasm] => Cadmium [cytosol]

2. Chloride transport out via proton antiport (2:1) (periplasm) (CLt3_2pp)
   2 Chloride [cytosol] + H+ [periplasm] => 2 Chloride [periplasm] + H+ [cytosol]
   Genes: NODE_1_length_1542392_cov_147_430823_299

3. Cuprous Oxidase (Cu+1) (CU1Opp), EC 1.16.3
   4 Cu+ + 4 H+ + O2 => 4 Copper + 2 H2O  (periplasm)
   Genes: NODE_3_length_604838_cov_116_876490_135

4. Glycosyl transferase (ENTERGLCT1)
   Enterochelin + UDPglucose => Enterobactin monoglycosylated + H+ + UDP  (cytosol)
   Genes: NODE_3_length_604838_cov_116_876490_328

5. Glycosyl transferase (ENTERGLCT2)
   Enterobactin monoglycosylated + UDPglucose => H+ + Salmochelin-S4 + UDP  (cytosol)
   Genes: NODE_3_length_604838_cov_116_876490_328

6. FMNH2-dependent monooxygenase (FDMO), EC 1.14.14.5
   Reduced FMN + Isethionic acid + O2 => FMN C17H19N4O9P + Glycolaldehyde + H2O + H+ + Sulfite  (cytosol)
   Genes: NODE_2_length_1413223_cov_135_813849_800

7. FMNH2-dependent monooxygenase (methanesulfonate) (FDMO2), EC 1.14.14.34, 1.14.14.5
   Reduced FMN + Methanesulfonate + O2 => Formaldehyde + FMN C17H19N4O9P + H2O + H+ + Sulfite  (cytosol)
   Genes: NODE_2_length_1413223_cov_135_813849_800

8. FMNH2-dependent monooxygenase (ethanesulfonate) (FDMO3)
   Ethanesulfonate + Reduced FMN + O2 => Acetaldehyde + FMN C17H19N4O9P + H2O + H+ + Sulfite  (cytosol)
   Genes: NODE_2_length_1413223_cov_135_813849_800

9. FMNH2-dependent monooxygenase (butanesulfonate) (FDMO4), EC 1.14.14.5
   Butanesulfonate + Reduced FMN + O2 => Butanal + FMN C17H19N4O9P + H2O + H+ + Sulfite  (cytosol)
   Genes: NODE_2_length_1413223_cov_135_813849_800

10. FMNH2-dependent monooxygenase (sulfoacetate) (FDMO6)
   Reduced FMN + O2 + Sulfoacetate => FMN C17H19N4O9P + Glyoxylate + H2O + H+ + Sulfite  (cytosol)
   Genes: NODE_2_length_1413223_cov_135_813849_800

11. Iron (II) transport via ABC system (periplasm) (FE2abcpp)
   ATP [cytosol] + Fe2+ [periplasm] + H2O [cytosol] => ADP [cytosol] + Fe2+ [cytosol] + H+ [cytosol] + Phosphate [cytosol]
   Genes: NODE_1_length_1542392_cov_147_430823_451

12. Ferroxidase (FEROpp), EC 1.16.3.1
   4 Fe2+ + 4 H+ + O2 => 4 Iron (Fe3+) + 2 H2O  (periplasm)
   Genes: NODE_3_length_604838_cov_116_876490_135

13. Hydrogen sulfide oxidation (H2SO)
   Hydrogen sulfide + 2 O2 => 2 H+ + Sulfate  (cytosol)
   Genes: none (spontaneous)

14. Magnesium (Mg+2) ABC transporter (ubtake, periplasm) (MG2uabcpp), EC 3.6.3.2
   ATP [cytosol] + H2O [cytosol] + Magnesium [periplasm] => ADP [cytosol] + H+ [cytosol] + Magnesium [cytosol] + Phosphate [cytosol]
   Genes: NODE_10_length_79494_cov_158_180390_9 or NODE_1_length_1542392_cov_147_430823_742

15. Manganese Mn2 transport via ABC system periplasm (MNabc_1), EC 3.6.3.35
   ATP [cytosol] + H2O [cytosol] + Manganese [periplasm] => ADP [cytosol] + H+ [cytosol] + Manganese [cytosol] + Phosphate [cytosol]
   Genes: NODE_2_length_1413223_cov_135_813849_1082

16. Molybdate transport via ABC system (periplasm) (MOBDabcpp), EC 3.6.3.29
   ATP [cytosol] + H2O [cytosol] + Molybdate [periplasm] => ADP [cytosol] + H+ [cytosol] + Molybdate [cytosol] + Phosphate [cytosol]
   Genes: NODE_1_length_1542392_cov_147_430823_454 or NODE_3_length_604838_cov_116_876490_79 or (NODE_1_length_1542392_cov_147_430823_454 and NODE_2_length_1413223_cov_135_813849_237) or (NODE_2_length_1413223_cov_135_813849_237 and NODE_2_length_1413223_cov_135_813849_238 and NODE_2_length_1413223_cov_135_813849_239 and NODE_2_length_1413223_cov_135_813849_240)

17. Sodium transport out via proton antiport (cytoplasm to periplasm) (NAt3pp)
   H+ [periplasm] + Sodium [cytosol] => H+ [cytosol] + Sodium [periplasm]
   Genes: NODE_1_length_1542392_cov_147_430823_1434 or NODE_4_length_390096_cov_162_511842_18

18. Ammonia reversible transport (periplasm) (NH4tpp)
   Ammonium [periplasm] <=> Ammonium [cytosol]
   Genes: none (spontaneous)

19. Nickel transport via ABC system (uptake, periplasm) (NI2uabcpp), EC 3.6.3.24
   ATP [cytosol] + H2O [cytosol] + Nickel [periplasm] => ADP [cytosol] + H+ [cytosol] + Nickel [cytosol] + Phosphate [cytosol]
   Genes: NODE_1_length_1542392_cov_147_430823_742 or NODE_5_length_267825_cov_149_979145_97

20. O2 transport via diffusion (periplasm) (O2tpp)
   O2 [periplasm] <=> O2 [cytosol]
   Genes: none (spontaneous)

21. Salmochelin S4 transport secretion periplasm (SALCHS4tex)
   H+ [periplasm] + Salmochelin-S4 [periplasm] => H+ [cytosol] + Salmochelin-S4 [extracellular space]

22. Sulfate transport via ABC system (periplasm) (SULabcpp), EC 3.6.3.25
   ATP [cytosol] + H2O [cytosol] + Sulfate [periplasm] => ADP [cytosol] + H+ [cytosol] + Phosphate [cytosol] + Sulfate [cytosol]
   Genes: NODE_1_length_1542392_cov_147_430823_454 or NODE_3_length_604838_cov_116_876490_79 or (NODE_1_length_1542392_cov_147_430823_454 and NODE_2_length_1413223_cov_135_813849_237) or (NODE_2_length_1413223_cov_135_813849_237 and NODE_2_length_1413223_cov_135_813849_238 and NODE_2_length_1413223_cov_135_813849_239 and NODE_2_length_1413223_cov_135_813849_240)

23. Thiosulfate transport via ABC system (periplasm) (TSULabcpp), EC 3.6.3.25
   ATP [cytosol] + H2O [cytosol] + Thiosulfate [periplasm] => ADP [cytosol] + H+ [cytosol] + Phosphate [cytosol] + Thiosulfate [cytosol]
   Genes: NODE_1_length_1542392_cov_147_430823_454 or NODE_3_length_604838_cov_116_876490_79 or (NODE_1_length_1542392_cov_147_430823_454 and NODE_2_length_1413223_cov_135_813849_237) or (NODE_2_length_1413223_cov_135_813849_237 and NODE_2_length_1413223_cov_135_813849_238 and NODE_2_length_1413223_cov_135_813849_239 and NODE_2_length_1413223_cov_135_813849_240)

24. Zinc (Zn+2) transport via ABC system (periplasm) (ZNabcpp), EC 3.6.3.5
   ATP [cytosol] + H2O [cytosol] + Zinc [periplasm] => ADP [cytosol] + H+ [cytosol] + Phosphate [cytosol] + Zinc [cytosol]
   Genes: NODE_1_length_1542392_cov_147_430823_157 or NODE_2_length_1413223_cov_135_813849_1082 or NODE_4_length_390096_cov_162_511842_128 or NODE_9_length_135280_cov_162_170285_13

25. Potassium transport in via proton symport (periplasm) (Kt2pp)
   H+ [periplasm] + Potassium [periplasm] => H+ [cytosol] + Potassium [cytosol]
   Genes: NODE_6_length_208685_cov_157_271931_135

26. Potassium transport out via proton antiport (periplasm) (Kt3pp)
   H+ [periplasm] + Potassium [cytosol] => H+ [cytosol] + Potassium [periplasm]
   Genes: NODE_1_length_1542392_cov_147_430823_1434 or NODE_4_length_390096_cov_162_511842_18